Microbial metabolism in diverse environments - Ehrlichia chaffeensis Osceola
KEGG pathway echs01120
Organism: Ehrlichia chaffeensis Osceola (Prokaryotes > Bacteria > Alphaproteobacteria > Ehrlichia)
Projected from a reference pathway through KEGG orthologs, so not all of it need apply to this organism.
Only part of this genome's gene assignments is listed here.
Class: Pathway map

## Pentose phosphate pathway, non-oxidative phase, fructose-6P => ribose-5P (module M00007, complete in this genome)
Step 1: D-Fructose 6-phosphate + D-Glyceraldehyde 3-phosphate <=> D-Erythrose 4-phosphate + D-Xylulose 5-phosphate (R01067, EC 2.2.1.1). Catalysed by transketolase: tkt (ECHOSC_0407).
Step 2: D-Erythrose 4-phosphate + D-Fructose 6-phosphate <=> Sedoheptulose 7-phosphate + D-Glyceraldehyde 3-phosphate. Reaction R08575.
Step 3: Sedoheptulose 7-phosphate + D-Glyceraldehyde 3-phosphate <=> D-Ribose 5-phosphate + D-Xylulose 5-phosphate (R01641, EC 2.2.1.1). Catalysed by transketolase: tkt.
Step 4: D-Xylulose 5-phosphate <=> D-Ribulose 5-phosphate. D-Ribulose 5-phosphate <=> D-Xylulose 5-phosphate (R01529, EC 5.1.3.1). Catalysed by ribulose-phosphate 3-epimerase: rpe (ECHOSC_0995).
Step 5: D-Ribulose 5-phosphate <=> D-Ribose 5-phosphate. D-Ribose 5-phosphate <=> D-Ribulose 5-phosphate (R01056, EC 5.3.1.6). Catalysed by ribose 5-phosphate isomerase B: rpiB (ECHOSC_0571).

## CAM (Crassulacean acid metabolism), light (module M00169, complete in this genome)
Step 1: (S)-Malate <=> Pyruvate + CO2. (S)-Malate + NADP+ <=> Pyruvate + CO2 + NADPH + H+ (R00216, EC 1.1.1.40). Catalysed by malate dehydrogenase (oxaloacetate-decarboxylating)(NADP+): tme (ECHOSC_0913).
Step 2: Pyruvate <=> Phosphoenolpyruvate. ATP + Pyruvate + Orthophosphate <=> AMP + Phosphoenolpyruvate + Diphosphate (R00206, EC 2.7.9.1). Catalysed by pyruvate, orthophosphate dikinase: ppdK (ECHOSC_0287).

## Reductive citrate cycle (Arnon-Buchanan cycle) (module M00173, partly present)
Step 1: Acetyl-CoA <=> Pyruvate. Reaction R01196 or R10866.
Step 2: Pyruvate <=> Phosphoenolpyruvate. Reaction R00206 (ppdK), as in step 2 of module M00169.
Step 3: Phosphoenolpyruvate <=> Oxaloacetate. Reaction R00345.
Step 4: Oxaloacetate <=> (S)-Malate. (S)-Malate + NAD+ <=> Oxaloacetate + NADH + H+ (R00342, EC 1.1.1.37). Catalysed by malate dehydrogenase: mdh (ECHOSC_0574).
Step 5: (S)-Malate <=> Fumarate. (S)-Malate <=> Fumarate + H2O (R01082, EC 4.2.1.2). Catalysed by fumarate hydratase, class II: fumC (ECHOSC_0329).
Step 6: Fumarate <=> Succinate. Quinone + Succinate <=> Hydroquinone + Fumarate (R02164, EC 1.3.5.1). Catalysed by succinate dehydrogenase flavoprotein subunit: sdhA (ECHOSC_0272); succinate dehydrogenase iron-sulfur subunit: ECHOSC_0273.
Step 7: Succinate <=> Succinyl-CoA. ATP + Succinate + CoA <=> ADP + Orthophosphate + Succinyl-CoA (R00405, EC 6.2.1.5). Catalysed by succinyl-CoA synthetase alpha subunit: ECHOSC_0878; succinyl-CoA synthetase beta subunit: sucC (ECHOSC_0877).
Step 8: Succinyl-CoA <=> 2-Oxoglutarate. Reaction R01197.
Step 9: 2-Oxoglutarate <=> Isocitrate. Isocitrate + NADP+ <=> 2-Oxoglutarate + CO2 + NADPH + H+ (R00267, EC 1.1.1.42). Catalysed by isocitrate dehydrogenase: icd (ECHOSC_0070).
Step 10: Isocitrate <=> cis-Aconitate. Isocitrate <=> cis-Aconitate + H2O (R01900, EC 4.2.1.3). Catalysed by aconitate hydratase A / 2-methylisocitrate dehydratase: ECHOSC_0142.
Step 11: cis-Aconitate <=> Citrate. Citrate <=> cis-Aconitate + H2O (R01325, EC 4.2.1.3). Catalysed by aconitate hydratase A / 2-methylisocitrate dehydratase: ECHOSC_0142.
Step 12: Citrate <=> (3S)-Citryl-CoA. Reaction R01322.
Step 13: (3S)-Citryl-CoA <=> Oxaloacetate + Acetyl-CoA. Reaction R00354.

## Reductive pentose phosphate cycle (Calvin cycle) (module M00165, partly present)
Step 1: CO2 + D-Ribulose 1,5-bisphosphate <=> 3-Phospho-D-glycerate. Reaction R00024.
Step 2: 3-Phospho-D-glycerate <=> 3-Phospho-D-glyceroyl phosphate. ATP + 3-Phospho-D-glycerate <=> ADP + 3-Phospho-D-glyceroyl phosphate (R01512, EC 2.7.2.3). Catalysed by phosphoglycerate kinase: ECHOSC_1019.
Step 3: 3-Phospho-D-glyceroyl phosphate <=> D-Glyceraldehyde 3-phosphate. D-Glyceraldehyde 3-phosphate + Orthophosphate + NAD+ <=> 3-Phospho-D-glyceroyl phosphate + NADH + H+ (R01061, EC 1.2.1.12). Catalysed by glyceraldehyde 3-phosphate dehydrogenase (phosphorylating): gap (ECHOSC_0021).
Step 4: D-Glyceraldehyde 3-phosphate <=> Glycerone phosphate (R01015, EC 5.3.1.1). Catalysed by triosephosphate isomerase (TIM): tpiA (ECHOSC_0579).
Step 5: D-Glyceraldehyde 3-phosphate + Glycerone phosphate <=> D-Fructose 1,6-bisphosphate. Reaction R01068.
Step 6: D-Fructose 1,6-bisphosphate <=> D-Fructose 6-phosphate. D-Fructose 1,6-bisphosphate + H2O <=> D-Fructose 6-phosphate + Orthophosphate (R00762, EC 3.1.3.11). Catalysed by fructose-1,6-bisphosphatase II: glpX (ECHOSC_0313).
Step 7: D-Fructose 6-phosphate + D-Glyceraldehyde 3-phosphate <=> D-Erythrose 4-phosphate + D-Xylulose 5-phosphate. Reaction R01067 (tkt), as in step 1 of module M00007.
Step 8: D-Erythrose 4-phosphate + Glycerone phosphate <=> Sedoheptulose 1,7-bisphosphate. Reaction R01829.
Step 9: From the product of step 7: D-Erythrose 4-phosphate + D-Fructose 6-phosphate <=> Sedoheptulose 7-phosphate + D-Glyceraldehyde 3-phosphate. Reaction R08575.
Step 10: From the product of step 8: Sedoheptulose 1,7-bisphosphate <=> Sedoheptulose 7-phosphate. Reaction R01845.
Step 11: Sedoheptulose 7-phosphate + D-Glyceraldehyde 3-phosphate <=> D-Ribose 5-phosphate + D-Xylulose 5-phosphate. Reaction R01641 (tkt), as in step 3 of module M00007.
Step 12: D-Ribose 5-phosphate <=> D-Ribulose 5-phosphate. Reaction R01056 (rpiB), as in step 5 of module M00007.
Step 13: From the product of step 11: D-Xylulose 5-phosphate <=> D-Ribulose 5-phosphate. Reaction R01529 (rpe), as in step 4 of module M00007.
Step 14: D-Ribulose 5-phosphate <=> D-Ribulose 1,5-bisphosphate. Reaction R01523.

## Further reactions
- Propanoyl-CoA <=> (S)-Methylmalonyl-CoA. ATP + Propanoyl-CoA + HCO3- <=> ADP + Orthophosphate + (S)-Methylmalonyl-CoA (R01859, EC 6.4.1.3). Catalysed by propionyl-CoA carboxylase alpha subunit: pccA (ECHOSC_0430); propionyl-CoA carboxylase beta subunit: ECHOSC_0531.
- (S)-3-Hydroxybutanoyl-CoA <=> Acetoacetyl-CoA. (S)-3-Hydroxybutanoyl-CoA + NAD+ <=> Acetoacetyl-CoA + NADH + H+ (R01975, EC 1.1.1.35). Catalysed by 3-hydroxyacyl-CoA dehydrogenase: ECHOSC_0521.
- Oxaloacetate + Acetyl-CoA <=> Citrate. Citrate + CoA <=> Acetyl-CoA + H2O + Oxaloacetate (R00351, EC 2.3.3.1). Catalysed by citrate synthase: gltA (ECHOSC_0965).
- Isocitrate <=> Oxalosuccinate. Isocitrate + NADP+ <=> Oxalosuccinate + NADPH + H+ (R01899, EC 1.1.1.42). Catalysed by isocitrate dehydrogenase: icd.
- Oxalosuccinate <=> 2-Oxoglutarate. Oxalosuccinate <=> 2-Oxoglutarate + CO2 (R00268, EC 1.1.1.42). Catalysed by isocitrate dehydrogenase: icd.
- Glycine <=> L-Serine. 5,10-Methylenetetrahydrofolate + Glycine + H2O <=> Tetrahydrofolate + L-Serine (R00945, EC 2.1.2.1). Catalysed by glycine hydroxymethyltransferase: ECHOSC_0269.
- 2-Phospho-D-glycerate <=> Phosphoenolpyruvate. 2-Phospho-D-glycerate <=> Phosphoenolpyruvate + H2O (R00658, EC 4.2.1.11). Catalysed by enolase 1/2/3: eno (ECHOSC_0484).
- (2R)-3-Sulfolactate <=> 3-Sulfopyruvate. (2R)-3-Sulfolactate + NAD+ <=> 3-Sulfopyruvate + NADH + H+ (R07136, EC 1.1.1.37). Catalysed by malate dehydrogenase: mdh.
- L-Aspartate <=> 4-Phospho-L-aspartate. ATP + L-Aspartate <=> ADP + 4-Phospho-L-aspartate (R00480, EC 2.7.2.4). Catalysed by aspartate kinase: ECHOSC_0167.
- 4-Phospho-L-aspartate <=> L-Aspartate 4-semialdehyde. L-Aspartate 4-semialdehyde + Orthophosphate + NADP+ <=> 4-Phospho-L-aspartate + NADPH + H+ (R02291, EC 1.2.1.11). Catalysed by aspartate-semialdehyde dehydrogenase: asd (ECHOSC_0016).
- (Z)-But-2-ene-1,2,3-tricarboxylate <=> (2S,3R)-3-Hydroxybutane-1,2,3-tricarboxylate. (2S,3R)-3-Hydroxybutane-1,2,3-tricarboxylate <=> (Z)-But-2-ene-1,2,3-tricarboxylate + H2O (R04425, EC 4.2.1.99). Catalysed by aconitate hydratase A / 2-methylisocitrate dehydratase: ECHOSC_0142.
- Pyruvate <=> Acetyl-CoA. Pyruvate + CoA + NAD+ <=> Acetyl-CoA + CO2 + NADH + H+ (R00209, EC 1.2.1.104). Catalysed by pyruvate dehydrogenase E1 component subunit alpha: pdhA (ECHOSC_0191); pyruvate dehydrogenase E1 component subunit beta: ECHOSC_0938; dihydrolipoyl dehydrogenase: ECHOSC_0451, ECHOSC_0890; pyruvate dehydrogenase E2 component (dihydrolipoyllysine-residue acetyltransferase): ECHOSC_0981.
- L-Glutamate <=> 2-Oxoglutarate. L-Glutamate + NAD+ + H2O <=> 2-Oxoglutarate + Ammonia + NADH + H+ (R00243, EC 1.4.1.2). Catalysed by glutamate dehydrogenase: ECHOSC_0692.
- 2-Oxoglutarate <=> Succinyl-CoA. 2-Oxoglutarate + CoA + NAD+ <=> Succinyl-CoA + CO2 + NADH + H+ (R08549, EC 1.2.1.105). Catalysed by 2-oxoglutarate dehydrogenase E1 component: sucA (ECHOSC_0747); dihydrolipoyl dehydrogenase: ECHOSC_0451, ECHOSC_0890; 2-oxoglutarate dehydrogenase E2 component (dihydrolipoamide succinyltransferase): sucB (ECHOSC_0112).
- L-Glutamate <=> L-Glutamyl-tRNA(Glu). tRNA(Glu) + L-Glutamate + ATP <=> L-Glutamyl-tRNA(Glu) + Diphosphate + AMP (R05578, EC 6.1.1.17). Catalysed by glutamyl-tRNA synthetase: ECHOSC_0179, ECHOSC_0537.
- 5-Aminolevulinate <=> Porphobilinogen. 2 5-Aminolevulinate <=> Porphobilinogen + 2 H2O (R00036, EC 4.2.1.24). Catalysed by porphobilinogen synthase: hemB (ECHOSC_0738).
- Porphobilinogen <=> Hydroxymethylbilane. 4 Porphobilinogen + H2O <=> Hydroxymethylbilane + 4 Ammonia (R00084, EC 2.5.1.61). Catalysed by hydroxymethylbilane synthase: hemC (ECHOSC_0631).
- D-Ribose 5-phosphate <=> 5-Phospho-alpha-D-ribose 1-diphosphate. ATP + D-Ribose 5-phosphate <=> AMP + 5-Phospho-alpha-D-ribose 1-diphosphate (R01049, EC 2.7.6.1). Catalysed by ribose-phosphate pyrophosphokinase: prs (ECHOSC_0146).
- L-Serine <=> 5,10-Methylenetetrahydromethanopterin. L-Serine + 5,6,7,8-Tetrahydromethanopterin <=> 5,10-Methylenetetrahydromethanopterin + Glycine + H2O (R09099, EC 2.1.2.1). Catalysed by glycine hydroxymethyltransferase: ECHOSC_0269.
- 2-Phospho-D-glycerate <=> 3-Phospho-D-glycerate (R01518, EC 5.4.2.12). Catalysed by 2,3-bisphosphoglycerate-independent phosphoglycerate mutase: gpmI (ECHOSC_0448).
- L-Aspartate 4-semialdehyde <=> (2S,4S)-4-Hydroxy-2,3,4,5-tetrahydrodipicolinate. L-Aspartate 4-semialdehyde + Pyruvate <=> (2S,4S)-4-Hydroxy-2,3,4,5-tetrahydrodipicolinate + H2O (R10147, EC 4.3.3.7). Catalysed by 4-hydroxy-tetrahydrodipicolinate synthase: dapA (ECHOSC_0744).
- 3-Hydroxypimeloyl-CoA <=> 3-Oxopimeloyl-CoA. 3-Hydroxypimeloyl-CoA + NAD+ <=> 3-Oxopimeloyl-CoA + NADH + H+ (R05305, EC 1.1.1.35). Catalysed by 3-hydroxyacyl-CoA dehydrogenase: ECHOSC_0521.
- Ammonia <=> L-Glutamine. ATP + L-Glutamate + Ammonia <=> ADP + Orthophosphate + L-Glutamine (R00253, EC 6.3.1.2). Catalysed by glutamine synthetase: ECHOSC_0881, glnA (ECHOSC_0990).
- Pyridoxamine <=> Pyridoxal. Pyridoxamine + H2O + Oxygen <=> Pyridoxal + Ammonia + Hydrogen peroxide (R01710, EC 1.4.3.5). Catalysed by pyridoxamine 5'-phosphate oxidase: pdxH (ECHOSC_0835).
- Pyridoxine <=> Pyridoxal. Pyridoxine + Oxygen <=> Pyridoxal + Hydrogen peroxide (R01711, EC 1.4.3.5). Catalysed by pyridoxamine 5'-phosphate oxidase: pdxH.
- N-Succinyl-LL-2,6-diaminoheptanedioate <=> LL-2,6-Diaminoheptanedioate. N-Succinyl-LL-2,6-diaminoheptanedioate + H2O <=> Succinate + LL-2,6-Diaminoheptanedioate (R02734, EC 3.5.1.18). Catalysed by succinyl-diaminopimelate desuccinylase: dapE (ECHOSC_0942).
- LL-2,6-Diaminoheptanedioate <=> meso-2,6-Diaminoheptanedioate (R02735, EC 5.1.1.7). Catalysed by diaminopimelate epimerase: dapF (ECHOSC_1022).
- meso-2,6-Diaminoheptanedioate <=> L-Lysine. meso-2,6-Diaminoheptanedioate <=> L-Lysine + CO2 (R00451, EC 4.1.1.20). Catalysed by diaminopimelate decarboxylase: lysA (ECHOSC_0428).
- D-Allose 6-phosphate <=> D-Allulose 6-phosphate (R09030, EC 5.3.1.6). Catalysed by ribose 5-phosphate isomerase B: rpiB.
- 2,3,4,5-Tetrahydrodipicolinate <=> (2S,4S)-4-Hydroxy-2,3,4,5-tetrahydrodipicolinate. 2,3,4,5-Tetrahydrodipicolinate + NAD+ + H2O <=> (2S,4S)-4-Hydroxy-2,3,4,5-tetrahydrodipicolinate + NADH + H+ (R04198, EC 1.17.1.8). Catalysed by 4-hydroxy-tetrahydrodipicolinate reductase: dapB (ECHOSC_0387).
- 2,3,4,5-Tetrahydrodipicolinate <=> (2S,4S)-4-Hydroxy-2,3,4,5-tetrahydrodipicolinate. 2,3,4,5-Tetrahydrodipicolinate + NADP+ + H2O <=> (2S,4S)-4-Hydroxy-2,3,4,5-tetrahydrodipicolinate + NADPH + H+ (R04199, EC 1.17.1.8). Catalysed by 4-hydroxy-tetrahydrodipicolinate reductase: dapB.
- 2,3,4,5-Tetrahydrodipicolinate <=> N-Succinyl-2-L-amino-6-oxoheptanedioate. Succinyl-CoA + 2,3,4,5-Tetrahydrodipicolinate + H2O <=> CoA + N-Succinyl-2-L-amino-6-oxoheptanedioate (R04365, EC 2.3.1.117). Catalysed by 2,3,4,5-tetrahydropyridine-2,6-dicarboxylate N-succinyltransferase: dapD (ECHOSC_1015).
- N-Succinyl-LL-2,6-diaminoheptanedioate <=> N-Succinyl-2-L-amino-6-oxoheptanedioate. N-Succinyl-LL-2,6-diaminoheptanedioate + 2-Oxoglutarate <=> N-Succinyl-2-L-amino-6-oxoheptanedioate + L-Glutamate (R04475, EC 2.6.1.17). Catalysed by acetylornithine/N-succinyldiaminopimelate aminotransferase: argD (ECHOSC_0795).

## Modules complete in this genome
- Pentose phosphate pathway, non-oxidative phase, fructose-6P => ribose-5P (M00007)
- CAM (Crassulacean acid metabolism), light (M00169)
